One subsystem of 1224745.3.PATRIC.KEGGprot.bhi (csbl/cdifficile_diet_interactions), a genome-scale metabolic model of an organism or community that the file does not name: 40 reactions.
The model file names no subsystems; reactions are grouped by the subsystem or pathway that their identifiers have in BiGG, VMH, KEGG or MetaCyc, so a group may be only a fragment of its pathway.

- H+ [extracellular] + Nitrite [extracellular] + 3 Menaquinol 8 [extracellular] → 3 Menaquinone 8 [cytosol] + 2 H2O [cytosol] + NH3 [cytosol]. nitrite Reductase (Menaquinole-8, periplasm), no gene assigned.
- Trithionate [extracellular] + Menaquinol 8 [extracellular] ⇌ Sulfite [cytosol] + H2S2O3 [cytosol] + Menaquinone 8 [cytosol]. Trithionate Reductase, no gene assigned.
- H+ [extracellular] + Sulfite [extracellular] ⇌ H+ [cytosol] + Sulfite [cytosol]. sulfate transport exchange via proton symport, no gene assigned.
- Folate [extracellular] ⇌ Folate [cytosol]. Folate Transport (Plasma Membrane), no gene assigned.
- 2 L-Methionine [extracellular] + 2 H+ [extracellular] ⇌ 2 L-Methionine [cytosol] + 2 H+ [cytosol]. Cotransport of L-methionine and H+, no gene assigned.
- 2 Cl- [extracellular] + H+ [extracellular] ⇌ H+ [cytosol] + 2 Cl- [cytosol]. Chloride/Proton Antiport, no gene assigned.
- 2 Phosphate [extracellular] + D-mannose-6-phosphate [extracellular] ⇌ 2 Phosphate [cytosol] + D-mannose-6-phosphate [cytosol]. Mannose-6-phosphate transport via phosphate antiport (periplasm), no gene assigned.
- D-mannose-6-phosphate [extracellular] + H+ [extracellular] ⇌ H+ [cytosol] + D-mannose-6-phosphate [cytosol]. MAN6P transport in/out via proton symport, no gene assigned.
- L-Lysine [extracellular] ⇌ L-Lysine [cytosol]. L-lysine transport via diffusion (extracellular to periplasm), no gene assigned.
- 4 H+ [extracellular] ⇌ 4 H+ [cytosol]. RXN0-5267.cp, no gene assigned.
- Nicotinamide [extracellular] ⇌ Nicotinamide [cytosol]. Nicotinamide Transport, no gene assigned.
- 2 L-Phenylalanine [extracellular] + 2 H+ [extracellular] ⇌ 2 L-Phenylalanine [cytosol] + 2 H+ [cytosol]. Cotransport of L-phenylalanine and H+, no gene assigned.
- HYXN [extracellular] ⇌ HYXN [cytosol]. Hypoxanthine transport via diffusion (extracellular to periplasm), no gene assigned.
- Ca2+ [extracellular] ⇌ Ca2+ [cytosol]. calcium (Ca+2) transport via diffusion (extracellular to periplasm), no gene assigned.
- 2 H+ [extracellular] + 2 L-Histidine [extracellular] ⇌ 2 H+ [cytosol] + 2 L-Histidine [cytosol]. Cotransport of L-histidine and H+, no gene assigned.
- L-Valine [extracellular] ⇌ L-Valine [cytosol]. Trans-Rxnbwi-115362.Ce.Maizeexp.Val_Val, no gene assigned.
- BIOT [extracellular] ⇌ BIOT [cytosol]. TRANS-RXN0-240.cp, no gene assigned.
- Mn2+ [extracellular] ⇌ Mn2+ [cytosol]. manganese transport in via permease (no H+), no gene assigned.
- Riboflavin [extracellular] ⇌ Riboflavin [cytosol]. Riboflavin permease, no gene assigned.
- Co2+ [extracellular] ⇌ Co2+ [cytosol]. cobalt (Co+2) transport via diffusion (extracellular to periplasm), no gene assigned.
- L-Arginine [extracellular] ⇌ L-Arginine [cytosol]. L-arginine transport via diffusion (extracellular to periplasm), no gene assigned.
- L-Arginine [extracellular] + L-Glutamine [extracellular] ⇌ L-Arginine [cytosol] + L-Glutamine [cytosol]. sodium independent glutamine/arginine exchange, no gene assigned.
- Cytosine [extracellular] ⇌ Cytosine [cytosol]. cytosine transport via diffusion (extracellular to periplasm), no gene assigned.
- 2 H+ [extracellular] + 2 L-Leucine [extracellular] ⇌ 2 H+ [cytosol] + 2 L-Leucine [cytosol]. Cotransport of L-leucine and H+, no gene assigned.
- 3 H+ [extracellular] + 2 Na+ [extracellular] ⇌ 3 H+ [cytosol] + 2 Na+ [cytosol]. sodium proton antiporter (H:NA is 1.5) (periplasm), no gene assigned.
- H2O [cytosol] + ATP [cytosol] + Pyridoxol [extracellular] → ADP [cytosol] + Phosphate [cytosol] + H+ [cytosol] + Pyridoxol [cytosol]. Pyridoxine active transporter, no gene assigned.
- L-Tyrosine [extracellular] ⇌ L-Tyrosine [cytosol]. L-tyrosine transport via diffusion (extracellular to periplasm), no gene assigned.
- L-Tryptophan [extracellular] ⇌ L-Tryptophan [cytosol]. tryptophan uptake, no gene assigned.
- L-Isoleucine [extracellular] ⇌ L-Isoleucine [cytosol]. L-isoleucine transport via diffusion (extracellular to periplasm), no gene assigned.
- Mg [extracellular] ⇌ Mg [cytosol]. magnesium transport in/out via permease (no H+) (EC 1.A.35.-.-), no gene assigned.
- L-Glutamate [extracellular] + L-Proline [extracellular] ⇌ L-Glutamate [cytosol] + L-Proline [cytosol]. -, no gene assigned.
- Sucrose [extracellular] ⇌ Sucrose [cytosol]. sucrose transport transport via diffusion (extracellular to periplasm), no gene assigned.
- H+ [extracellular] + L-Asparagine [extracellular] ⇌ H+ [cytosol] + L-Asparagine [cytosol]. Trans-Rxnbwi-115637.Ce.Maizeexp.Asn_Asn, no gene assigned.
- 2 Glycine [extracellular] + 2 H+ [extracellular] ⇌ 2 Glycine [cytosol] + 2 H+ [cytosol]. Cotransport of L-glycine and H+, no gene assigned.
- 2 H+ [extracellular] + 2 L-Cysteine [extracellular] ⇌ 2 H+ [cytosol] + 2 L-Cysteine [cytosol]. Cotransport of L-cysteine and H+, no gene assigned.
- D-Glucose [extracellular] + Phosphoenolpyruvate [cytosol] → Pyruvate [cytosol] + D-glucose-6-phosphate [cytosol]. D-glucose transport via PEP:Pyr PTS (periplasm), no gene assigned.
- 2 L-Alanine [extracellular] + 2 H+ [extracellular] ⇌ 2 L-Alanine [cytosol] + 2 H+ [cytosol]. Cotransport of L-alanine and H+, no gene assigned.
- H+ [extracellular] + L-Threonine [extracellular] ⇌ H+ [cytosol] + L-Threonine [cytosol]. Trans-Rxnbwi-115637.Ce.Maizeexp.Thr_Thr, no gene assigned.
- L-Aspartate [extracellular] + 3 H+ [extracellular] ⇌ L-Aspartate [cytosol] + 3 H+ [cytosol]. L-asparate transport via proton symport (3 H), no gene assigned.
- 2 L-Serine [extracellular] + 2 H+ [extracellular] ⇌ 2 L-Serine [cytosol] + 2 H+ [cytosol]. Cotransport of L-serine and H+, no gene assigned.

Subsystem: Transport